One subsystem of HOT1A3_4OrMore_gapfill_model_SEED_model (wosnat/HOT1A3-model), a genome-scale metabolic model of an organism or community that the file does not name: 9 reactions and 5 genes.
The model file names no subsystems; reactions are grouped by the subsystem or pathway that their identifiers have in BiGG, VMH, KEGG or MetaCyc, so a group may be only a fragment of its pathway.

reaction | equation | compartment | EC | gene rule | PMID
(S)-Hydroxyhexanoyl-CoA:NAD+ oxidoreductase | NAD + (S)-Hydroxyhexanoyl-CoA <=> NADH + H+ + 3-Oxohexanoyl-CoA | cytosol_0 | 1.1.1.211, 1.1.1.35 | ACZ81_RS06160 | -
butanoyl CoA acetyl CoA C butanoyltransferase | Acetyl-CoA + Butyryl-CoA <=> CoA + 3-Oxohexanoyl-CoA | cytosol_0 | 2.3.1.16, 2.3.1.9 | ACZ81_RS08655 or ACZ81_RS02645 or ACZ81_RS06155 or ACZ81_RS08280 | -
(S)-Hydroxyhexanoyl-CoA hydro-lyase | (S)-Hydroxyhexanoyl-CoA <=> H2O + (2E)-Hexenoyl-CoA | cytosol_0 | 4.2.1.-, 4.2.1.17, 4.2.1.74 | ACZ81_RS06160 | -
Hexanoyl-CoA:acetyl-CoA C-acyltransferase | Acetyl-CoA + Hexanoyl-CoA <=> CoA + 3-Oxooctanoyl-CoA | cytosol_0 | 2.3.1.16 | ACZ81_RS02645 or ACZ81_RS06155 | -
(S)-Hydroxydecanoyl-CoA hydro-lyase | (S)-Hydroxydecanoyl-CoA <=> H2O + (2E)-Decenoyl-CoA | cytosol_0 | 4.2.1.17, 4.2.1.74 | ACZ81_RS06160 | -
Octanoyl-CoA:acetyl-CoA C-acyltransferase | Acetyl-CoA + Octanoyl-CoA <=> CoA + 3-Oxodecanoyl-CoA | cytosol_0 | 2.3.1.16 | ACZ81_RS02645 or ACZ81_RS06155 | -
myristoyl-CoA:acetylCoA C-myristoyltransferase | Acetyl-CoA + Myristoyl-CoA <=> CoA + 3-Oxopalmitoyl-CoA | cytosol_0 | 2.3.1.155, 2.3.1.16 | ACZ81_RS06155 or ACZ81_RS02645 | -
Decanoyl-CoA:acetyl-CoA C-acyltransferase | Acetyl-CoA + Decanoyl-CoA <=> CoA + 3-Oxododecanoyl-CoA | cytosol_0 | 2.3.1.16 | ACZ81_RS06155 or ACZ81_RS02645 | -
Lauroyl-CoA:acetyl-CoA C-acyltransferase | Acetyl-CoA + Lauroyl-CoA <=> CoA + 3-Oxotetradecanoyl-CoA | cytosol_0 | 2.3.1.16 | ACZ81_RS02645 or ACZ81_RS06155 | -

Genes: ACZ81_RS06160, ACZ81_RS08655, ACZ81_RS02645, ACZ81_RS06155, ACZ81_RS08280

Subsystem: Fatty acid elongation